PWY1ZNC-1 in an organism or community that the file does not name
Subsystem of Leptolyngbya_sp.O-77 (paromita98/RECONSTRUCTION-OF-GENOME-SCALE-METABOLIC-MODEL), a genome-scale metabolic model of an organism or community that the file does not name. It holds 7 reactions and 3 genes.

1. ATP:sulfate adenylyltransferase (rxn00379_c0), EC 2.7.7.4
   ATP + Sulfate <-> PPi + APS  (cytosol)
   Genes: NZ_AP017367_1_2486710_2485592
   KEGG R00529; MetaNetX MNXR104240

2. ATP:adenylylsulfate 3'-phosphotransferase (rxn00361_c0), EC 2.7.1.25
   ATP + APS -> H+ + ADP + 3-phosphoadenylylsulfate  (cytosol)
   Genes: NZ_AP017367_1_4085444_4084917
   KEGG R00509; MetaNetX MNXR95159

3. adenosine 3',5'-bisphosphate,sulfite:oxidized-thioredoxin oxidoreductase (3'-phosphoadenosine-5'-phosphosulfate -forming) (rxn05239_c0), EC 1.8.4.8
   3-phosphoadenylylsulfate + trdrd -> H+ + Adenosine 3-5-bisphosphate + Sulfite + trdox  (cytosol)
   KEGG R02021; MetaNetX MNXR102376

4. sulphite reductase (rxn05902_c0), EC 1.8.7.1
   6 H+ + Sulfite + 6 Reducedferredoxin -> 3 H2O + H2S + 6 Oxidizedferredoxin  (cytosol)
   Genes: NZ_AP017367_1_4679309_4680832

5. phosphoadenylyl-sulfate reductase (glutaredoxin) (rxn09069_c0), EC 1.8.4.8
   3-phosphoadenylylsulfate + glutaredoxin (reduced) -> H+ + Adenosine 3-5-bisphosphate + Sulfite + glutaredoxin (oxidized)  (cytosol)

6. ATP:selenate adenylyltransferase (rxn03373_c0), EC 2.7.7.4
   ATP + Selenate -> PPi + H+ + Adenylylselenate  (cytosol)
   Genes: NZ_AP017367_1_2486710_2485592
   KEGG R04929; MetaNetX MNXR109227

7. ATP:adenylylsulfate 3'-phosphotransferase (rxn03372_c0), EC 2.7.1.25
   ATP + Adenylylselenate -> H+ + ADP + 3'-Phosphoadenylylselenate  (cytosol)
   Genes: NZ_AP017367_1_4085444_4084917
   KEGG R04928; MetaNetX MNXR109226

Genes: NZ_AP017367_1_4085444_4084917, NZ_AP017367_1_2486710_2485592, NZ_AP017367_1_4679309_4680832